One subsystem of filtered-Reactions.tbl (DriesClose/Validation-PaRMMoSaHN), a genome-scale metabolic model of an organism or community that the file does not name: 4 reactions and 2 genes.

reaction | equation | compartment | EC | gene rule | PMID
N-Acetyl-D-glucosamine-6-phosphate amidohydrolase | H2O + N-Acetyl-D-glucosamine 6-phosphate => Acetate + D-Glucosamine phosphate | cytosol | 3.5.1.25, 3.5.1.80 | MAHDIM_07595 | -
N-Acetyl-D-galactosamine 6-phosphate amidohydrolase | H2O + N-Acetyl-D-galactosamine 6-phosphate <=> Acetate + D-Galactosamine 6-phosphate | cytosol | 3.5.1.25, 3.5.1.80 | MAHDIM_07595 | -
D-glucosamine-6-phosphate aminohydrolase (ketol isomerizing) | H2O + D-Glucosamine phosphate => NH3 + D-fructose-6-phosphate | cytosol | 3.5.99.6, 5.3.1.10 | MAHDIM_08535 | -
D-glucosamine-6-phosphate aminohydrolase (ketol isomerizing) | H2O + D-Glucosamine phosphate => NH3 + 6-O-phosphonato-beta-D-fructofuranose | cytosol | 3.5.99.6, 5.3.1.10 | MAHDIM_08535 | -

Genes: MAHDIM_08535, MAHDIM_07595

Subsystem: N-acetylglucosamine degradation I